# Metabolic pathways - Pseudoalteromonas sp. JSTW (part 3 of 5)
KEGG pathway psjs01100
Organism: Pseudoalteromonas sp. JSTW (Prokaryotes > Bacteria > other Gammaproteobacteria > Pseudoalteromonas)
Derived from the reference map by orthology, which does not show that the pathway is active here.
Only part of this genome's gene assignments is listed here.

## Proline degradation, proline => glutamate (module M00970, complete in this genome)
Step 3: L-Glutamate 5-semialdehyde <=> L-Glutamate. L-Glutamate 5-semialdehyde + NADP+ + H2O <=> L-Glutamate + NADPH + H+ (R13148, EC 1.2.1.88). Catalysed by RHH-type transcriptional regulator, proline utilization regulon repressor / proline dehydrogenase / delta 1-pyrroline-5-carboxylate dehydrogenase: putA.

## C5 isoprenoid biosynthesis, non-mevalonate pathway (module M00096, partly present)
Step 1: D-Glyceraldehyde 3-phosphate + Pyruvate <=> 1-Deoxy-D-xylulose 5-phosphate. Pyruvate + D-Glyceraldehyde 3-phosphate <=> 1-Deoxy-D-xylulose 5-phosphate + CO2 (R05636, EC 2.2.1.7). Catalysed by 1-deoxy-D-xylulose-5-phosphate synthase: dxs (GZH31_12460).
Step 2: 1-Deoxy-D-xylulose 5-phosphate <=> 2-C-Methyl-D-erythritol 4-phosphate. 2-C-Methyl-D-erythritol 4-phosphate + NADP+ <=> 1-Deoxy-D-xylulose 5-phosphate + NADPH + H+ (R05688, EC 1.1.1.267). Catalysed by 1-deoxy-D-xylulose-5-phosphate reductoisomerase: ispC (GZH31_05400).
Step 3: 2-C-Methyl-D-erythritol 4-phosphate <=> 4-(Cytidine 5'-diphospho)-2-C-methyl-D-erythritol. 2-C-Methyl-D-erythritol 4-phosphate + CTP <=> 4-(Cytidine 5'-diphospho)-2-C-methyl-D-erythritol + Diphosphate (R05633, EC 2.7.7.60). Catalysed by 2-C-methyl-D-erythritol 4-phosphate cytidylyltransferase: ispD (GZH31_03295).
Step 4: 4-(Cytidine 5'-diphospho)-2-C-methyl-D-erythritol <=> 2-Phospho-4-(cytidine 5'-diphospho)-2-C-methyl-D-erythritol. 4-(Cytidine 5'-diphospho)-2-C-methyl-D-erythritol + ATP <=> 2-Phospho-4-(cytidine 5'-diphospho)-2-C-methyl-D-erythritol + ADP (R05634, EC 2.7.1.148). Catalysed by 4-diphosphocytidyl-2-C-methyl-D-erythritol kinase: ispE (GZH31_10280).
Step 5: 2-Phospho-4-(cytidine 5'-diphospho)-2-C-methyl-D-erythritol <=> 2-C-Methyl-D-erythritol 2,4-cyclodiphosphate. 2-Phospho-4-(cytidine 5'-diphospho)-2-C-methyl-D-erythritol <=> 2-C-Methyl-D-erythritol 2,4-cyclodiphosphate + CMP (R05637, EC 4.6.1.12). Catalysed by 2-C-methyl-D-erythritol 2,4-cyclodiphosphate synthase: ispF (GZH31_03300).
Step 6: 2-C-Methyl-D-erythritol 2,4-cyclodiphosphate <=> 1-Hydroxy-2-methyl-2-butenyl 4-diphosphate. 2-C-Methyl-D-erythritol 2,4-cyclodiphosphate + 2 Reduced ferredoxin <=> 1-Hydroxy-2-methyl-2-butenyl 4-diphosphate + H2O + 2 Oxidized ferredoxin (R08689, EC 1.17.7.1). Catalysed by (E)-4-hydroxy-3-methylbut-2-enyl-diphosphate synthase: ispG (GZH31_19300). Alternatively: 1-Hydroxy-2-methyl-2-butenyl 4-diphosphate + H2O + Oxidized flavodoxin <=> 2-C-Methyl-D-erythritol 2,4-cyclodiphosphate + Reduced flavodoxin (R10859, EC 1.17.7.3). Catalysed by (E)-4-hydroxy-3-methylbut-2-enyl-diphosphate synthase: ispG.
Step 7: 1-Hydroxy-2-methyl-2-butenyl 4-diphosphate <=> Isopentenyl diphosphate. 1-Hydroxy-2-methyl-2-butenyl 4-diphosphate + 2 Reduced ferredoxin + 2 H+ <=> Isopentenyl diphosphate + 2 Oxidized ferredoxin + H2O (R05884, EC 1.17.7.4). Catalysed by 4-hydroxy-3-methylbut-2-en-1-yl diphosphate reductase: ispH (GZH31_11020).
Step 8: Isopentenyl diphosphate <=> Dimethylallyl diphosphate. Reaction R01123.

## KDO2-lipid A biosynthesis, Raetz pathway, LpxL-LpxM type (module M00060, partly present)
Step 1: UDP-N-acetyl-alpha-D-glucosamine <=> UDP-3-O-(3-hydroxytetradecanoyl)-N-acetylglucosamine. (3R)-3-Hydroxytetradecanoyl-[acyl-carrier protein] + UDP-N-acetyl-alpha-D-glucosamine <=> Acyl-carrier protein + UDP-3-O-(3-hydroxytetradecanoyl)-N-acetylglucosamine (R04567, EC 2.3.1.129). Catalysed by UDP-N-acetylglucosamine acyltransferase: lpxA (GZH31_05430).
Step 2: UDP-3-O-(3-hydroxytetradecanoyl)-N-acetylglucosamine <=> UDP-3-O-(3-hydroxytetradecanoyl)-D-glucosamine. UDP-3-O-(3-hydroxytetradecanoyl)-N-acetylglucosamine + H2O <=> UDP-3-O-(3-hydroxytetradecanoyl)-D-glucosamine + Acetate (R04587, EC 3.5.1.108). Catalysed by UDP-3-O-[3-hydroxymyristoyl] N-acetylglucosamine deacetylase: lpxC (GZH31_02470).
Step 3: UDP-3-O-(3-hydroxytetradecanoyl)-D-glucosamine <=> UDP-2,3-bis(3-hydroxytetradecanoyl)glucosamine. UDP-3-O-(3-hydroxytetradecanoyl)-D-glucosamine + (3R)-3-Hydroxytetradecanoyl-[acyl-carrier protein] <=> UDP-2,3-bis(3-hydroxytetradecanoyl)glucosamine + Acyl-carrier protein (R04550, EC 2.3.1.191). Catalysed by UDP-3-O-[3-hydroxymyristoyl] glucosamine N-acyltransferase: lpxD (GZH31_05420).
Step 4: UDP-2,3-bis(3-hydroxytetradecanoyl)glucosamine <=> Lipid X. Reaction R04549.
Step 5: UDP-2,3-bis(3-hydroxytetradecanoyl)glucosamine + Lipid X <=> Lipid A disaccharide. UDP-2,3-bis(3-hydroxytetradecanoyl)glucosamine + Lipid X <=> UDP + Lipid A disaccharide (R04606, EC 2.4.1.182). Catalysed by lipid-A-disaccharide synthase: lpxB (GZH31_05465).
Step 6: Lipid A disaccharide <=> 2,3,2'3'-Tetrakis(3-hydroxytetradecanoyl)-D-glucosaminyl-1,6-beta-D-glucosamine 1,4'-bisphosphate. Reaction R04657.
Step 7: 2,3,2'3'-Tetrakis(3-hydroxytetradecanoyl)-D-glucosaminyl-1,6-beta-D-glucosamine 1,4'-bisphosphate <=> 3-Deoxy-D-manno-octulosonyl-lipid IV(A). 2,3,2'3'-Tetrakis(3-hydroxytetradecanoyl)-D-glucosaminyl-1,6-beta-D-glucosamine 1,4'-bisphosphate + CMP-3-deoxy-D-manno-octulosonate <=> 3-Deoxy-D-manno-octulosonyl-lipid IV(A) + CMP (R04658, EC 2.4.99.12). Catalysed by 3-deoxy-D-manno-octulosonic-acid transferase: waaA (GZH31_02905).
Step 8: 3-Deoxy-D-manno-octulosonyl-lipid IV(A) <=> KDO2-lipid IVA. 3-Deoxy-D-manno-octulosonyl-lipid IV(A) + CMP-3-deoxy-D-manno-octulosonate <=> KDO2-lipid IVA + CMP (R05074, EC 2.4.99.13). Catalysed by 3-deoxy-D-manno-octulosonic-acid transferase: waaA.
Step 9: KDO2-lipid IVA <=> Lauroyl-KDO2-lipid IV(A). Dodecanoyl-[acyl-carrier protein] + KDO2-lipid IVA <=> Lauroyl-KDO2-lipid IV(A) + Acyl-carrier protein (R05146, EC 2.3.1.241). Catalysed by Kdo2-lipid IVA lauroyltransferase/acyltransferase: lpxL (GZH31_12880).
Step 10: Lauroyl-KDO2-lipid IV(A) <=> KDO2-lipid A. Reaction R05075.

## Methionine biosynthesis, aspartate => homoserine => methionine (module M00017, partly present)
Step 1: L-Aspartate <=> 4-Phospho-L-aspartate. Reaction R00480 (lysC, thrA), as in step 1 of module M00016.
Step 2: 4-Phospho-L-aspartate <=> L-Aspartate 4-semialdehyde. Reaction R02291.
Step 3: L-Aspartate 4-semialdehyde <=> L-Homoserine. L-Homoserine + NAD+ <=> L-Aspartate 4-semialdehyde + NADH + H+ (R01773, EC 1.1.1.3). Catalysed by bifunctional aspartokinase / homoserine dehydrogenase 1: thrA. Alternatively: L-Homoserine + NADP+ <=> L-Aspartate 4-semialdehyde + NADPH + H+ (R01775, EC 1.1.1.3). Catalysed by bifunctional aspartokinase / homoserine dehydrogenase 1: thrA.
Step 4: L-Homoserine <=> O-Succinyl-L-homoserine. Succinyl-CoA + L-Homoserine <=> CoA + O-Succinyl-L-homoserine (R01777, EC 2.3.1.46). Catalysed by homoserine O-succinyltransferase/O-acetyltransferase: metA (GZH31_12075).
Step 5: O-Succinyl-L-homoserine <=> L-Cystathionine. O-Succinyl-L-homoserine + L-Cysteine <=> L-Cystathionine + Succinate (R03260, EC 2.5.1.48). Catalysed by cystathionine gamma-synthase: metB (GZH31_14390).
Step 6: From the product of step 3: L-Homoserine <=> O-Phospho-L-homoserine. ATP + L-Homoserine <=> ADP + O-Phospho-L-homoserine (R01771, EC 2.7.1.39). Catalysed by homoserine kinase: thrB (GZH31_12535).
Step 7: O-Phospho-L-homoserine <=> L-Cystathionine. Reaction R13363.
Step 8: L-Cystathionine <=> L-Homocysteine. L-Cystathionine + H2O <=> L-Homocysteine + Ammonia + Pyruvate (R01286, EC 4.4.1.13). Catalysed by cysteine-S-conjugate beta-lyase: GZH31_06510.
Step 9: L-Homocysteine <=> L-Methionine. Reaction R00946 or R04405.

## Siroheme biosynthesis, glutamyl-tRNA => siroheme (module M00846, partly present)
Step 1: L-Glutamyl-tRNA(Glu) <=> (S)-4-Amino-5-oxopentanoate. Reaction R04109 (hemA), as in step 2 of module M00121.
Step 2: (S)-4-Amino-5-oxopentanoate <=> 5-Aminolevulinate. Reaction R02272 (hemL), as in step 3 of module M00121.
Step 3: 5-Aminolevulinate <=> Porphobilinogen. Reaction R00036 (hemB), as in step 4 of module M00121.
Step 4: Porphobilinogen <=> Hydroxymethylbilane. Reaction R00084 (hemC), as in step 5 of module M00121.
Step 5: Hydroxymethylbilane <=> Uroporphyrinogen III. Reaction R03165.
Step 6: Uroporphyrinogen III <=> Precorrin 2. 2 S-Adenosyl-L-methionine + Uroporphyrinogen III <=> 2 S-Adenosyl-L-homocysteine + Precorrin 2 (R03194, EC 2.1.1.107). Catalysed by uroporphyrin-III C-methyltransferase / precorrin-2 dehydrogenase / sirohydrochlorin ferrochelatase: cobA (GZH31_01645), cobA (GZH31_16615).
Step 7: Precorrin 2 <=> Sirohydrochlorin. Precorrin 2 + NAD+ <=> Sirohydrochlorin + NADH + H+ (R03947, EC 1.3.1.76). Catalysed by uroporphyrin-III C-methyltransferase / precorrin-2 dehydrogenase / sirohydrochlorin ferrochelatase: cobA.
Step 8: Sirohydrochlorin <=> Siroheme. Siroheme + 2 H+ <=> Fe2+ + Sirohydrochlorin (R02864, EC 4.99.1.4). Catalysed by uroporphyrin-III C-methyltransferase / precorrin-2 dehydrogenase / sirohydrochlorin ferrochelatase: cobA.

## PreQ1 biosynthesis, GTP => 7-Aminomethyl-7-deazaguanine (module M00988, partly present)
Step 1: GTP <=> Formamidopyrimidine nucleoside triphosphate. Reaction R00428 (folE), as in step 1 of module M00126.
Step 2: Formamidopyrimidine nucleoside triphosphate <=> 2,5-Diaminopyrimidine nucleoside triphosphate. Reaction R05046 (folE), as in step 2 of module M00126.
Step 3: 2,5-Diaminopyrimidine nucleoside triphosphate <=> 2,5-Diamino-6-(5'-triphosphoryl-3',4'-trihydroxy-2'-oxopentyl)-amino-4-oxopyrimidine. Reaction R05048 (folE), as in step 3 of module M00126.
Step 4: 2,5-Diamino-6-(5'-triphosphoryl-3',4'-trihydroxy-2'-oxopentyl)-amino-4-oxopyrimidine <=> 7,8-Dihydroneopterin 3'-triphosphate. Reaction R04639 (folE), as in step 4 of module M00126.
Step 5: 7,8-Dihydroneopterin 3'-triphosphate <=> 6-Carboxy-5,6,7,8-tetrahydropterin. Reaction R09959.
Step 6: 6-Carboxy-5,6,7,8-tetrahydropterin <=> 7-Carboxy-7-carbaguanine. 6-Carboxy-5,6,7,8-tetrahydropterin <=> 7-Carboxy-7-carbaguanine + Ammonia (R10002, EC 4.3.99.3). Catalysed by 7-carboxy-7-deazaguanine synthase: queE (GZH31_05750).
Step 7: 7-Carboxy-7-carbaguanine <=> 7-Cyano-7-carbaguanine. 2 ATP + Ammonia + 7-Carboxy-7-carbaguanine <=> 2 AMP + 2 Diphosphate + 7-Cyano-7-carbaguanine (R09978, EC 6.3.4.20). Catalysed by 7-cyano-7-deazaguanine synthase: queC (GZH31_05745).
Step 8: 7-Cyano-7-carbaguanine <=> 7-Aminomethyl-7-carbaguanine. 7-Aminomethyl-7-carbaguanine + 2 NADP+ <=> 7-Cyano-7-carbaguanine + 2 NADPH + 2 H+ (R07605, EC 1.7.1.13). Catalysed by 7-cyano-7-deazaguanine reductase: queF (GZH31_05875).

## Thiamine biosynthesis, prokaryotes, AIR (+ DXP/tyrosine) => TMP/TPP (module M00127, partly present)
Step 1: Sulfur-carrier protein <=> Adenylyl-[sulfur-carrier protein]. Reaction R07459.
Step 2: Adenylyl-[sulfur-carrier protein] <=> Thiocarboxy-[sulfur-carrier protein]. [Enzyme]-S-sulfanylcysteine + Adenylyl-[sulfur-carrier protein] + Reduced acceptor <=> AMP + Thiocarboxy-[sulfur-carrier protein] + [Enzyme]-cysteine + Acceptor (R07461, EC 2.8.1.4). Catalysed by tRNA uracil 4-sulfurtransferase: thiI (GZH31_03130).
Step 3: New starting compound: L-Tyrosine <=> Iminoglycine. Reaction R10246.
Step 4: 1-Deoxy-D-xylulose 5-phosphate + Iminoglycine + Thiocarboxy-[sulfur-carrier protein] <=> 2-[(2R,5Z)-2-Carboxy-4-methylthiazol-5(2H)-ylidene]ethyl phosphate. 1-Deoxy-D-xylulose 5-phosphate + Iminoglycine + Thiocarboxy-[sulfur-carrier protein] <=> 2-[(2R,5Z)-2-Carboxy-4-methylthiazol-5(2H)-ylidene]ethyl phosphate + Sulfur-carrier protein + 2 H2O (R10247, EC 2.8.1.10). Catalysed by thiazole synthase: GZH31_02030.
Step 5: 2-[(2R,5Z)-2-Carboxy-4-methylthiazol-5(2H)-ylidene]ethyl phosphate <=> 2-(2-Carboxy-4-methylthiazol-5-yl)ethyl phosphate. Reaction R09977.
Step 6: New starting compound: Aminoimidazole ribotide <=> 4-Amino-2-methyl-5-(phosphooxymethyl)pyrimidine. Aminoimidazole ribotide + S-Adenosyl-L-methionine <=> 4-Amino-2-methyl-5-(phosphooxymethyl)pyrimidine + 5'-Deoxyadenosine + L-Methionine + Formate + CO (R03472, EC 4.1.99.17). Catalysed by phosphomethylpyrimidine synthase: thiC (GZH31_02015).
Step 7: 4-Amino-2-methyl-5-(phosphooxymethyl)pyrimidine <=> 4-Amino-5-hydroxymethyl-2-methylpyrimidine diphosphate. ATP + 4-Amino-2-methyl-5-(phosphooxymethyl)pyrimidine <=> ADP + 4-Amino-5-hydroxymethyl-2-methylpyrimidine diphosphate (R04509, EC 2.7.4.7). Catalysed by hydroxymethylpyrimidine kinase / phosphomethylpyrimidine kinase / thiamine-phosphate diphosphorylase: thiE (GZH31_02035).
Step 8: 4-Amino-5-hydroxymethyl-2-methylpyrimidine diphosphate + 2-(2-Carboxy-4-methylthiazol-5-yl)ethyl phosphate <=> Thiamin monophosphate. 4-Amino-5-hydroxymethyl-2-methylpyrimidine diphosphate + 2-(2-Carboxy-4-methylthiazol-5-yl)ethyl phosphate <=> Thiamin monophosphate + Diphosphate + CO2 (R10712, EC 2.5.1.3). Catalysed by hydroxymethylpyrimidine kinase / phosphomethylpyrimidine kinase / thiamine-phosphate diphosphorylase: thiE.
Step 9: Thiamin monophosphate <=> Thiamin diphosphate. ATP + Thiamin monophosphate <=> ADP + Thiamin diphosphate (R00617, EC 2.7.4.16). Catalysed by thiamine-monophosphate kinase: thiL (GZH31_12485).

## De novo pyrimidine biosynthesis, glutamine (+ PRPP) => UMP (module M00051, partly present)
Step 1: L-Glutamine <=> Carbamoyl phosphate. 2 ATP + L-Glutamine + HCO3- + H2O <=> 2 ADP + Orthophosphate + L-Glutamate + Carbamoyl phosphate (R00575, EC 6.3.5.5). Catalysed by carbamoyl-phosphate synthase large subunit: carB (GZH31_09735); carbamoyl-phosphate synthase small subunit: carA (GZH31_09740).
Step 2: Carbamoyl phosphate <=> N-Carbamoyl-L-aspartate. Reaction R01397.
Step 3: N-Carbamoyl-L-aspartate <=> (S)-Dihydroorotate. (S)-Dihydroorotate + H2O <=> N-Carbamoyl-L-aspartate (R01993, EC 3.5.2.3). Catalysed by dihydroorotase: pyrC (GZH31_09995).
Step 4: (S)-Dihydroorotate <=> Orotate. (S)-Dihydroorotate + Quinone <=> Orotate + Hydroquinone (R01868, EC 1.3.5.2). Catalysed by dihydroorotate dehydrogenase: pyrD (GZH31_07475).
Step 5: Orotate + 5-Phospho-alpha-D-ribose 1-diphosphate <=> Orotidine 5'-phosphate. Orotidine 5'-phosphate + Diphosphate <=> Orotate + 5-Phospho-alpha-D-ribose 1-diphosphate (R01870, EC 2.4.2.10). Catalysed by orotate phosphoribosyltransferase: pyrE (GZH31_13620).
Step 6: Orotidine 5'-phosphate <=> UMP. Orotidine 5'-phosphate <=> UMP + CO2 (R00965, EC 4.1.1.23). Catalysed by orotidine-5'-phosphate decarboxylase: pyrF (GZH31_07690).

## Pimeloyl-ACP biosynthesis, BioC-BioH pathway, malonyl-ACP => pimeloyl-ACP (module M00572, partly present)
Step 1: Malonyl-[acyl-carrier protein] <=> Malonyl-[acp] methyl ester. Reaction R09543.
Step 2: Malonyl-[acp] methyl ester <=> 3-Ketoglutaryl-[acp] methyl ester. Malonyl-[acp] methyl ester + Malonyl-[acyl-carrier protein] <=> 3-Ketoglutaryl-[acp] methyl ester + CO2 + Acyl-carrier protein (R10115, EC 2.3.1.179). Catalysed by 3-oxoacyl-[acyl-carrier-protein] synthase II: fabF.
Step 3: 3-Ketoglutaryl-[acp] methyl ester <=> 3-Hydroxyglutaryl-[acp] methyl ester. Reaction R10116.
Step 4: 3-Hydroxyglutaryl-[acp] methyl ester <=> Enoylglutaryl-[acp] methyl ester. 3-Hydroxyglutaryl-[acp] methyl ester <=> Enoylglutaryl-[acp] methyl ester + H2O (R10117, EC 4.2.1.59). Catalysed by 3-hydroxyacyl-[acyl-carrier-protein] dehydratase: fabZ.
Step 5: Enoylglutaryl-[acp] methyl ester <=> Glutaryl-[acp] methyl ester. Reaction R10118.
Step 6: Glutaryl-[acp] methyl ester <=> 3-Ketopimeloyl-[acp] methyl ester. Glutaryl-[acp] methyl ester + Malonyl-[acyl-carrier protein] <=> 3-Ketopimeloyl-[acp] methyl ester + CO2 + Acyl-carrier protein (R10119, EC 2.3.1.179). Catalysed by 3-oxoacyl-[acyl-carrier-protein] synthase II: fabF.
Step 7: 3-Ketopimeloyl-[acp] methyl ester <=> 3-Hydroxypimeloyl-[acp] methyl ester. Reaction R10120.
Step 8: 3-Hydroxypimeloyl-[acp] methyl ester <=> Enoylpimeloyl-[acp] methyl ester. 3-Hydroxypimeloyl-[acp] methyl ester <=> Enoylpimeloyl-[acp] methyl ester + H2O (R10121, EC 4.2.1.59). Catalysed by 3-hydroxyacyl-[acyl-carrier-protein] dehydratase: fabZ.
Step 9: Enoylpimeloyl-[acp] methyl ester <=> Pimeloyl-[acyl-carrier protein] methyl ester. Reaction R10122.
Step 10: Pimeloyl-[acyl-carrier protein] methyl ester <=> Pimeloyl-[acyl-carrier protein]. Pimeloyl-[acyl-carrier protein] methyl ester + H2O <=> Pimeloyl-[acyl-carrier protein] + Methanol (R09725, EC 3.1.1.85). Catalysed by pimeloyl-[acyl-carrier protein] methyl ester esterase: bioH (GZH31_15300).

## Arginine succinyltransferase pathway, arginine => glutamate (module M00879, partly present)
Step 1: L-Arginine <=> N2-Succinyl-L-arginine. Succinyl-CoA + L-Arginine <=> CoA + N2-Succinyl-L-arginine (R00832, EC 2.3.1.109). Catalysed by arginine N-succinyltransferase: astA (GZH31_15220), astA (GZH31_18145).
Step 2: N2-Succinyl-L-arginine <=> N2-Succinyl-L-ornithine. N2-Succinyl-L-arginine + 2 H2O <=> N2-Succinyl-L-ornithine + CO2 + 2 Ammonia (R04189, EC 3.5.3.23). Catalysed by succinylarginine dihydrolase: astB (GZH31_19000).
Step 3: N2-Succinyl-L-ornithine <=> N-Succinyl-L-glutamate 5-semialdehyde. Reaction R04217.
Step 4: N-Succinyl-L-glutamate 5-semialdehyde <=> N-Succinyl-L-glutamate. N-Succinyl-L-glutamate 5-semialdehyde + NAD+ + H2O <=> N-Succinyl-L-glutamate + NADH + H+ (R05049, EC 1.2.1.71). Catalysed by succinylglutamic semialdehyde dehydrogenase: astD (GZH31_15215), astD (GZH31_18150).
Step 5: N-Succinyl-L-glutamate <=> L-Glutamate. N-Succinyl-L-glutamate + H2O <=> L-Glutamate + Succinate (R00411, EC 3.5.1.96). Catalysed by succinylglutamate desuccinylase: astE (GZH31_08550).

## Adenine ribonucleotide degradation, AMP => Urate (module M00958, partly present)
Step 1: AMP <=> IMP. Reaction R00181.
Step 2: IMP <=> Inosine. IMP + H2O <=> Inosine + Orthophosphate (R01126, EC 3.1.3.5, 3.1.3.-). Catalysed by 5'/3'-nucleotidase: surE (GZH31_03310); 5'-nucleotidase / UDP-sugar diphosphatase: GZH31_11195; GMP/IMP 5'-nucleotidase: yrfG (GZH31_00740).
Step 3: From the substrate of step 1: AMP <=> Adenosine. AMP + H2O <=> Adenosine + Orthophosphate (R00183, EC 3.1.3.5). Catalysed by 5'/3'-nucleotidase: surE; 5'-nucleotidase / UDP-sugar diphosphatase: GZH31_11195.
Step 4: Adenosine <=> Inosine. Adenosine + H2O <=> Inosine + Ammonia (R01560, EC 3.5.4.4). Catalysed by adenosine deaminase: add (GZH31_00605); purine-nucleoside/S-methyl-5'-thioadenosine phosphorylase / adenosine deaminase: pgeF (GZH31_10955).
Step 5: Inosine <=> Hypoxanthine. Inosine + Orthophosphate <=> Hypoxanthine + alpha-D-Ribose 1-phosphate (R01863, EC 2.4.2.1). Catalysed by purine-nucleoside phosphorylase: deoD (GZH31_19855); purine-nucleoside/S-methyl-5'-thioadenosine phosphorylase / adenosine deaminase: pgeF.
Step 6: Hypoxanthine <=> Xanthine. Reaction R01768 or R01769.
Step 7: Xanthine <=> Urate. Reaction R02103 or R02107.

## Ornithine-ammonia cycle (module M00978, partly present)
Step 1: Ammonia <=> L-Glutamine. ATP + L-Glutamate + Ammonia <=> ADP + Orthophosphate + L-Glutamine (R00253, EC 6.3.1.2). Catalysed by glutamine synthetase: glnA (GZH31_01025).
Step 2: L-Glutamine <=> Carbamoyl phosphate. Reaction R00575 (carB, carA), as in step 1 of module M00051.
Step 3: Carbamoyl phosphate <=> L-Citrulline. Carbamoyl phosphate + L-Ornithine <=> Orthophosphate + L-Citrulline (R01398, EC 2.1.3.3). Catalysed by ornithine carbamoyltransferase: GZH31_03080.
Step 4: L-Citrulline <=> N-(L-Arginino)succinate. Reaction R01954.
Step 5: N-(L-Arginino)succinate <=> L-Arginine. N-(L-Arginino)succinate <=> Fumarate + L-Arginine (R01086, EC 4.3.2.1). Catalysed by argininosuccinate lyase: argH (GZH31_03090).
Step 6: L-Arginine <=> CO2 + Ammonia. Reaction R13308.

## Tyrosine biosynthesis, chorismate => HPP => tyrosine (module M00025, partly present)
Step 1: Chorismate <=> Prephenate (R01715, EC 5.4.99.5). Catalysed by chorismate mutase / prephenate dehydrogenase: tyrA (GZH31_10880).
Step 2: Prephenate <=> 3-(4-Hydroxyphenyl)pyruvate. Prephenate + NAD+ <=> 3-(4-Hydroxyphenyl)pyruvate + CO2 + NADH + H+ (R01728, EC 1.3.1.12). Catalysed by chorismate mutase / prephenate dehydrogenase: tyrA.
Step 3: 3-(4-Hydroxyphenyl)pyruvate <=> L-Tyrosine. L-Tyrosine + 2-Oxoglutarate <=> 3-(4-Hydroxyphenyl)pyruvate + L-Glutamate (R00734, EC 2.6.1.9). Catalysed by histidinol-phosphate aminotransferase: hisC.

## ADP-LDmanHep biosynthesis, sedoheptulose-7P => ADP-LDmanHep (module M00064, partly present)
Step 1: Sedoheptulose 7-phosphate <=> D-glycero-beta-D-manno-Heptose 7-phosphate. Reaction R05645.
Step 2: D-glycero-beta-D-manno-Heptose 7-phosphate <=> D-glycero-beta-D-manno-Heptose 1,7-bisphosphate. ATP + D-glycero-beta-D-manno-Heptose 7-phosphate <=> ADP + D-glycero-beta-D-manno-Heptose 1,7-bisphosphate (R05646, EC 2.7.1.167). Catalysed by D-beta-D-heptose 7-phosphate kinase / D-beta-D-heptose 1-phosphate adenosyltransferase: hldE (GZH31_02920).
Step 3: D-glycero-beta-D-manno-Heptose 1,7-bisphosphate <=> D-glycero-beta-D-manno-Heptose 1-phosphate. D-glycero-beta-D-manno-Heptose 1,7-bisphosphate + H2O <=> D-glycero-beta-D-manno-Heptose 1-phosphate + Orthophosphate (R05647, EC 3.1.3.82). Catalysed by D-glycero-D-manno-heptose 1,7-bisphosphate phosphatase: gmhB (GZH31_02935).
Step 4: D-glycero-beta-D-manno-Heptose 1-phosphate <=> ADP-D-glycero-beta-D-manno-heptose. ATP + D-glycero-beta-D-manno-Heptose 1-phosphate <=> Diphosphate + ADP-D-glycero-beta-D-manno-heptose (R05644, EC 2.7.7.70). Catalysed by D-beta-D-heptose 7-phosphate kinase / D-beta-D-heptose 1-phosphate adenosyltransferase: hldE.
Step 5: ADP-D-glycero-beta-D-manno-heptose <=> ADP-L-glycero-beta-D-manno-heptose. Reaction R05176.

## Isoleucine biosynthesis, pyruvate => 2-oxobutanoate (module M00535, partly present)
Step 1: Pyruvate <=> (R)-2-Methylmalate. Reaction R07399.
Step 2: (R)-2-Methylmalate <=> 2-Methylmaleate. (R)-2-Methylmalate <=> 2-Methylmaleate + H2O (R03896, EC 4.2.1.35). Catalysed by 3-isopropylmalate/(R)-2-methylmalate dehydratase large subunit: leuC; 3-isopropylmalate/(R)-2-methylmalate dehydratase small subunit: leuD.
Step 3: 2-Methylmaleate <=> D-erythro-3-Methylmalate. 2-Methylmaleate + H2O <=> D-erythro-3-Methylmalate (R03898, EC 4.2.1.35). Catalysed by 3-isopropylmalate/(R)-2-methylmalate dehydratase large subunit: leuC; 3-isopropylmalate/(R)-2-methylmalate dehydratase small subunit: leuD.
Step 4: D-erythro-3-Methylmalate <=> 2-Oxobutanoate. 2-Oxobutanoate + CO2 + NADH + H+ <=> D-erythro-3-Methylmalate + NAD+ (R00994, EC 1.1.1.85). Catalysed by 3-isopropylmalate dehydrogenase: leuB.

## Thiamine salvage pathway, HMP/HET => TMP (module M00899, partly present)
Step 1: 5-(2-Hydroxyethyl)-4-methylthiazole <=> 4-Methyl-5-(2-phosphooxyethyl)thiazole. Reaction R04448.
Step 2: New starting compound: 4-Amino-5-hydroxymethyl-2-methylpyrimidine <=> 4-Amino-2-methyl-5-(phosphooxymethyl)pyrimidine. ATP + 4-Amino-5-hydroxymethyl-2-methylpyrimidine <=> ADP + 4-Amino-2-methyl-5-(phosphooxymethyl)pyrimidine (R03471, EC 2.7.1.49). Catalysed by hydroxymethylpyrimidine kinase / phosphomethylpyrimidine kinase / thiamine-phosphate diphosphorylase: thiE.
Step 3: 4-Amino-2-methyl-5-(phosphooxymethyl)pyrimidine <=> 4-Amino-5-hydroxymethyl-2-methylpyrimidine diphosphate. Reaction R04509 (thiE), as in step 7 of module M00127.
Step 4: 4-Amino-5-hydroxymethyl-2-methylpyrimidine diphosphate + 4-Methyl-5-(2-phosphooxyethyl)thiazole <=> Thiamin monophosphate. 4-Amino-5-hydroxymethyl-2-methylpyrimidine diphosphate + 4-Methyl-5-(2-phosphooxyethyl)thiazole <=> Diphosphate + Thiamin monophosphate (R03223, EC 2.5.1.3). Catalysed by hydroxymethylpyrimidine kinase / phosphomethylpyrimidine kinase / thiamine-phosphate diphosphorylase: thiE.

## C10-C20 isoprenoid biosynthesis, bacteria (module M00364, partly present)
Step 1: Dimethylallyl diphosphate + Isopentenyl diphosphate <=> Geranyl diphosphate. Dimethylallyl diphosphate + Isopentenyl diphosphate <=> Diphosphate + Geranyl diphosphate (R01658, EC 2.5.1.1). Catalysed by farnesyl diphosphate synthase: ispA (GZH31_12455).
Step 2: Geranyl diphosphate + Isopentenyl diphosphate <=> trans,trans-Farnesyl diphosphate. Geranyl diphosphate + Isopentenyl diphosphate <=> Diphosphate + trans,trans-Farnesyl diphosphate (R02003, EC 2.5.1.10). Catalysed by farnesyl diphosphate synthase: ispA.
Step 3: trans,trans-Farnesyl diphosphate + Isopentenyl diphosphate <=> Geranylgeranyl diphosphate. Reaction R02061.

## Polyamine biosynthesis, arginine => agmatine => putrescine => spermidine (module M00133, partly present)
Step 1: L-Arginine <=> Agmatine. Reaction R00566.
Step 2: Agmatine <=> Putrescine. Agmatine + H2O <=> Putrescine + Urea (R01157, EC 3.5.3.11). Catalysed by agmatinase: GZH31_17040.
Step 3: New starting compound: S-Adenosyl-L-methionine <=> S-Adenosylmethioninamine. S-Adenosyl-L-methionine + H+ <=> S-Adenosylmethioninamine + CO2 (R00178, EC 4.1.1.50). Catalysed by S-adenosylmethionine decarboxylase: speD (GZH31_15200).
Step 4: S-Adenosylmethioninamine + Putrescine <=> Spermidine. Reaction R01920.

## Guanine ribonucleotide degradation, GMP => Urate (module M00959, partly present)
Step 1: GMP <=> Guanosine. GMP + H2O <=> Guanosine + Orthophosphate (R01227, EC 3.1.3.5, 3.1.3.-). Catalysed by 5'/3'-nucleotidase: surE; 5'-nucleotidase / UDP-sugar diphosphatase: GZH31_11195; GMP/IMP 5'-nucleotidase: yrfG.
Step 2: Guanosine <=> Guanine. Guanosine + Orthophosphate <=> Guanine + alpha-D-Ribose 1-phosphate (R02147, EC 2.4.2.1). Catalysed by purine-nucleoside phosphorylase: deoD; purine-nucleoside/S-methyl-5'-thioadenosine phosphorylase / adenosine deaminase: pgeF.
Step 3: Guanine <=> Xanthine. Reaction R01676.
Step 4: Xanthine <=> Urate. Reaction R02103 or R02107.

## UDP-GalNAcA biosynthesis, UDP-GlcNAc => UDP-GalNAcA (module M01036, partly present)
Step 1: UDP-N-acetyl-alpha-D-glucosamine <=> UDP-N-acetyl-2-amino-2-deoxy-D-glucuronate. UDP-N-acetyl-alpha-D-glucosamine + 2 NAD+ + H2O <=> UDP-N-acetyl-2-amino-2-deoxy-D-glucuronate + 2 NADH + 2 H+ (R00421, EC 1.1.1.136). Catalysed by UDP-N-acetyl-D-glucosamine/UDP-N-acetyl-D-galactosamine dehydrogenase: tviB (GZH31_14650).
Step 2: UDP-N-acetyl-2-amino-2-deoxy-D-glucuronate <=> UDP-N-acetyl-D-galactosaminuronic acid. Reaction R08706.
Step 3: From the substrate of step 1: UDP-N-acetyl-alpha-D-glucosamine <=> UDP-N-acetyl-D-galactosamine. Reaction R00418.
Step 4: UDP-N-acetyl-D-galactosamine <=> UDP-N-acetyl-D-galactosaminuronic acid. UDP-N-acetyl-D-galactosamine + 2 NAD+ + H2O <=> UDP-N-acetyl-D-galactosaminuronic acid + 2 NADH + 2 H+ (R06894, EC 1.1.1.-). Catalysed by UDP-N-acetyl-D-glucosamine/UDP-N-acetyl-D-galactosamine dehydrogenase: tviB.

## Further reactions
* Acetyl-CoA <=> Malonyl-CoA. ATP + Acetyl-CoA + HCO3- <=> ADP + Orthophosphate + Malonyl-CoA (R00742, EC 6.4.1.2). Catalysed by acetyl-CoA carboxylase, biotin carboxylase subunit: accC (GZH31_15145); acetyl-CoA carboxylase biotin carboxyl carrier protein: GZH31_15150.
* 3-Hydroxypropionyl-CoA <=> Propenoyl-CoA. 3-Hydroxypropionyl-CoA <=> Propenoyl-CoA + H2O (R03045, EC 4.2.1.17). Catalysed by 3-hydroxyacyl-CoA dehydrogenase / enoyl-CoA hydratase / 3-hydroxybutyryl-CoA epimerase: fadJ; 3-hydroxyacyl-CoA dehydrogenase / enoyl-CoA hydratase / 3-hydroxybutyryl-CoA epimerase / enoyl-CoA isomerase: fadB.
* Malonyl-CoA + Acyl-carrier protein <=> Malonyl-[acyl-carrier protein]. Malonyl-CoA + Acyl-carrier protein <=> CoA + Malonyl-[acyl-carrier protein] (R01626, EC 2.3.1.39). Catalysed by [acyl-carrier-protein] S-malonyltransferase: fabD (GZH31_09095).
* 3-Oxo-OPC8-CoA <=> OPC6-CoA. OPC6-CoA + Acetyl-CoA <=> CoA + 3-Oxo-OPC8-CoA (R07891, EC 2.3.1.16). Catalysed by acetyl-CoA acyltransferase: fadA, fadI.
* 3-Oxo-OPC6-CoA <=> OPC4-CoA. OPC4-CoA + Acetyl-CoA <=> CoA + 3-Oxo-OPC6-CoA (R07895, EC 2.3.1.16). Catalysed by acetyl-CoA acyltransferase: fadA, fadI.
* 3-Oxo-OPC4-CoA <=> (+)-7-Isojasmonic acid CoA. (+)-7-Isojasmonic acid CoA + Acetyl-CoA <=> CoA + 3-Oxo-OPC4-CoA (R07899, EC 2.3.1.16). Catalysed by acetyl-CoA acyltransferase: fadA, fadI.
* Phosphoenolpyruvate <=> Oxaloacetate. Orthophosphate + Oxaloacetate <=> H2O + Phosphoenolpyruvate + CO2 (R00345, EC 4.1.1.31). Catalysed by phosphoenolpyruvate carboxylase: ppc (GZH31_17070).
* 2-Oxoglutarate <=> L-Glutamate. L-Glutamate + NADP+ + H2O <=> 2-Oxoglutarate + Ammonia + NADPH + H+ (R00248, EC 1.4.1.13, 1.4.1.4). Catalysed by glutamate dehydrogenase (NADP+): gdhA (GZH31_08715); glutamate synthase (NADPH) large chain: gltB (GZH31_09815).
* 3-Phospho-D-glyceroyl phosphate <=> D-Glyceraldehyde 3-phosphate. D-Glyceraldehyde 3-phosphate + Orthophosphate + NAD+ <=> 3-Phospho-D-glyceroyl phosphate + NADH + H+ (R01061, EC 1.2.1.12). Catalysed by glyceraldehyde 3-phosphate dehydrogenase (phosphorylating): gap (GZH31_07190).
* 5'-Methylthioadenosine <=> 5-Methylthio-D-ribose. 5'-Methylthioadenosine + H2O <=> Adenine + 5-Methylthio-D-ribose (R01401, EC 3.2.2.9). Catalysed by adenosylhomocysteine nucleosidase: mtnN (GZH31_04120).
* 5-Methylthio-D-ribose <=> S-Methyl-5-thio-D-ribose 1-phosphate. ATP + 5-Methylthio-D-ribose <=> ADP + S-Methyl-5-thio-D-ribose 1-phosphate (R04143, EC 2.7.1.100). Catalysed by 5-methylthioribose kinase: mtnK (GZH31_15725).
* 5'-Methylthioadenosine <=> S-Methyl-5-thio-D-ribose 1-phosphate. 5'-Methylthioadenosine + Orthophosphate <=> Adenine + S-Methyl-5-thio-D-ribose 1-phosphate (R01402, EC 2.4.2.28). Catalysed by purine-nucleoside/S-methyl-5'-thioadenosine phosphorylase / adenosine deaminase: pgeF.
* S-Methyl-5-thio-D-ribose 1-phosphate <=> S-Methyl-5-thio-D-ribulose 1-phosphate (R04420, EC 5.3.1.23). Catalysed by methylthioribose-1-phosphate isomerase: mtnA (GZH31_15720).
* 2,3-Diketo-5-methylthiopentyl-1-phosphate <=> 1,2-Dihydroxy-5-(methylthio)pent-1-en-3-one. 2,3-Diketo-5-methylthiopentyl-1-phosphate + H2O <=> 1,2-Dihydroxy-5-(methylthio)pent-1-en-3-one + Orthophosphate (R07395, EC 3.1.3.77). Catalysed by enolase-phosphatase E1: mtnC (GZH31_15695).
* alpha-D-Glucose <=> alpha-D-Glucose 6-phosphate. ATP + alpha-D-Glucose <=> ADP + alpha-D-Glucose 6-phosphate (R01786, EC 2.7.1.2). Catalysed by glucokinase: glk (GZH31_07170).
* 2-Phospho-D-glycerate <=> Phosphoenolpyruvate. 2-Phospho-D-glycerate <=> Phosphoenolpyruvate + H2O (R00658, EC 4.2.1.11). Catalysed by enolase 1/2/3: eno (GZH31_11815).
* Phosphoenolpyruvate <=> Pyruvate. ATP + Pyruvate <=> ADP + Phosphoenolpyruvate (R00200, EC 2.7.1.40). Catalysed by pyruvate kinase: pyk (GZH31_08640).
* 5-Oxopentanoate <=> Glutarate. 5-Oxopentanoate + NAD+ + H2O <=> Glutarate + NADH + H+ (R02401, EC 1.2.1.20). Catalysed by succinate-semialdehyde dehydrogenase / glutarate-semialdehyde dehydrogenase: GZH31_14775.
* Uridine <=> alpha-D-Ribose 1-phosphate. Uridine + Orthophosphate <=> Uracil + alpha-D-Ribose 1-phosphate (R01876, EC 2.4.2.3). Catalysed by uridine phosphorylase: udp (GZH31_17050).
* 2,5-Diamino-6-(5-phospho-D-ribosylamino)pyrimidin-4(3H)-one <=> 5-Amino-6-(5'-phosphoribosylamino)uracil. 2,5-Diamino-6-(5-phospho-D-ribosylamino)pyrimidin-4(3H)-one + H2O <=> 5-Amino-6-(5'-phosphoribosylamino)uracil + Ammonia (R03459, EC 3.5.4.26). Catalysed by diaminohydroxyphosphoribosylaminopyrimidine deaminase / 5-amino-6-(5-phosphoribosylamino)uracil reductase: ribD (GZH31_12510).
* 5-Amino-6-(5'-phosphoribosylamino)uracil <=> 5-Amino-6-(5'-phospho-D-ribitylamino)uracil. 5-Amino-6-(5'-phospho-D-ribitylamino)uracil + NADP+ <=> 5-Amino-6-(5'-phosphoribosylamino)uracil + NADPH + H+ (R03458, EC 1.1.1.193). Catalysed by diaminohydroxyphosphoribosylaminopyrimidine deaminase / 5-amino-6-(5-phosphoribosylamino)uracil reductase: ribD.
* 5-Amino-6-(1-D-ribitylamino)uracil + L-3,4-Dihydroxybutan-2-one 4-phosphate <=> 6,7-Dimethyl-8-(D-ribityl)lumazine. 5-Amino-6-(1-D-ribitylamino)uracil + L-3,4-Dihydroxybutan-2-one 4-phosphate <=> 6,7-Dimethyl-8-(D-ribityl)lumazine + 2 H2O + Orthophosphate (R04457, EC 2.5.1.78). Catalysed by 6,7-dimethyl-8-ribityllumazine synthase: ribE (GZH31_12495).
* Demethylmenaquinol <=> Menaquinol. Demethylmenaquinol + S-Adenosyl-L-methionine <=> Menaquinol + S-Adenosyl-L-homocysteine (R09736, EC 2.1.1.163). Catalysed by demethylmenaquinone methyltransferase / 2-methoxy-6-polyprenyl-1,4-benzoquinol methylase: ubiE.
* 5-Carboxy-2-pentenoyl-CoA <=> (3S)-3-Hydroxyadipyl-CoA. 5-Carboxy-2-pentenoyl-CoA + H2O <=> (3S)-3-Hydroxyadipyl-CoA (R06942, EC 4.2.1.17). Catalysed by 3-hydroxyacyl-CoA dehydrogenase / enoyl-CoA hydratase / 3-hydroxybutyryl-CoA epimerase: fadJ; 3-hydroxyacyl-CoA dehydrogenase / enoyl-CoA hydratase / 3-hydroxybutyryl-CoA epimerase / enoyl-CoA isomerase: fadB.
* (3S)-3-Hydroxyadipyl-CoA <=> 3-Oxoadipyl-CoA. (3S)-3-Hydroxyadipyl-CoA + NAD+ <=> 3-Oxoadipyl-CoA + NADH + H+ (R06941, EC 1.1.1.35). Catalysed by 3-hydroxyacyl-CoA dehydrogenase / enoyl-CoA hydratase / 3-hydroxybutyryl-CoA epimerase: fadJ; 3-hydroxyacyl-CoA dehydrogenase / enoyl-CoA hydratase / 3-hydroxybutyryl-CoA epimerase / enoyl-CoA isomerase: fadB.
